Reactions with no subsystem in an organism or community that the file does not name (part 2 of 3)
Subsystem of alpha_day_RS_test_DM (Subasree514/Flux_Simulations), a genome-scale metabolic model of an organism or community that the file does not name. It holds 816 reactions.

272. AMPSYN-RXN:Adenylosuccinate lyase, EC 4.3.2.2
   Adenylosuccinate → AMP + Fumarate  (compartment p)

273. GLYOHMETRANS-RXN:NIL, EC 2.1.2.1
   L-Serine + Tetrahydrofolate ⇌ Glycine + METHYLENE-THF + H2O  (compartment p)

274. GLYRIBONUCSYN-RXN:Phosphoribosylamine--glycine ligase, EC 6.3.4.13
   5-P-BETA-D-RIBOSYL-AMINE + ATP + Glycine → 5-PHOSPHO-RIBOSYL-GLYCINEAMIDE + ADP + H+ + Pi  (compartment p)

275. GART-RXN:Phosphoribosylglycinamide formyltransferase, EC 2.1.2.2
   10-FORMYL-THF + 5-PHOSPHO-RIBOSYL-GLYCINEAMIDE → 5-P-RIBOSYL-N-FORMYLGLYCINEAMIDE + H+ + Tetrahydrofolate  (compartment p)

276. FGAMSYN-RXN:phosphoribosylformylglycinamidine synthetase, EC 6.3.5.3
   5-P-RIBOSYL-N-FORMYLGLYCINEAMIDE + ATP + L-Glutamine + H2O → 5-PHOSPHORIBOSYL-N-FORMYLGLYCINEAMIDINE + ADP + L-Glutamate + H+ + Pi  (compartment p)

277. AIRS-RXN:NIL, EC 6.3.3.1
   5-PHOSPHORIBOSYL-N-FORMYLGLYCINEAMIDINE + ATP → 5-PHOSPHORIBOSYL-5-AMINOIMIDAZOLE + ADP + H+ + Pi  (compartment p)

278. AIRCARBOXY-RXN:Phosphoribosylaminoimidazole carboxylase, EC 4.1.1.21
   5-PHOSPHORIBOSYL-5-AMINOIMIDAZOLE + CARBON-DIOXIDE → PHOSPHORIBOSYL-CARBOXY-AMINOIMIDAZOLE + 2 H+  (compartment p)

279. SAICARSYN-RXN:Phosphoribosylaminoimidazole-succinocarboxamide synthetase, EC 6.3.2.6
   ATP + L-ASPARTATE + PHOSPHORIBOSYL-CARBOXY-AMINOIMIDAZOLE → ADP + H+ + P-RIBOSYL-4-SUCCCARB-AMINOIMIDAZOLE + Pi  (compartment p)

280. AICARSYN-RXN:Adenylosuccinate lyase, EC 4.3.2.2
   P-RIBOSYL-4-SUCCCARB-AMINOIMIDAZOLE → AICAR + Fumarate  (compartment p)

281. BRANCHED-CHAINAMINOTRANSFERLEU-RXN:Branched-chain amino acid aminotransferase, EC 2.6.1.42
   2-KETOGLUTARATE + L-Leucine ⇌ 2K-4CH3-PENTANOATE + L-Glutamate  (compartment p)

282. BRANCHED-CHAINAMINOTRANSFERVAL-RXN:Branched-chain amino acid aminotransferase, EC 2.6.1.42
   2-KETOGLUTARATE + L-Valine ⇌ 2-KETO-ISOVALERATE + L-Glutamate  (compartment p)

283. 2-ISOPROPYLMALATESYN-RXN:NIL, EC 2.3.3.13
   2-KETO-ISOVALERATE + ACETYL-COA + H2O → 3-CARBOXY-3-HYDROXY-ISOCAPROATE + CO-A + H+  (compartment p)

284. 3-ISOPROPYLMALISOM-RXN:NIL, EC 4.2.1.33
   3-CARBOXY-3-HYDROXY-ISOCAPROATE → 2-isopropylmaleate + H2O  (compartment p)

285. RXN-8991:NIL, EC 4.2.1.33
   2-isopropylmaleate + H2O → 2-D-THREO-HYDROXY-3-CARBOXY-ISOCAPROATE  (compartment p)

286. 3-ISOPROPYLMALDEHYDROG-RXN:3-isopropylmalate dehydrogenase, EC 1.1.1.85
   2-D-THREO-HYDROXY-3-CARBOXY-ISOCAPROATE + NAD → (2S)-2-isopropyl-3-oxosuccinate + NADH + H+  (compartment p)

287. RXN-7800:NIL
   (2S)-2-isopropyl-3-oxosuccinate + H+ → 2K-4CH3-PENTANOATE + CARBON-DIOXIDE  (compartment p)

288. CARBAMATE-KINASE-RXN:Carbamate kinase, EC 2.7.2.2
   NH3 + ATP + CARBON-DIOXIDE ⇌ ADP + CARBAMOYL-P + 2 H+  (compartment p)

289. ASPCARBTRANS-RXN:Aspartate carbamoyltransferase, EC 2.1.3.2
   CARBAMOYL-P + L-ASPARTATE → CARBAMYUL-L-ASPARTATE + H+ + Pi  (compartment p)

290. DIHYDROOROT-RXN:Dihydroorotase, EC 3.5.2.3
   CARBAMYUL-L-ASPARTATE + H+ → DI-H-OROTATE + H2O  (compartment p)

291. OROTATE-REDUCTASE-NADH-RXN
   DI-H-OROTATE + NAD → NADH + Orotate + H+  (compartment p)

292. OROPRIBTRANS-RXN:Orotate phosphoribosyltransferase, EC 2.4.2.10
   Orotate + PRPP → OROTIDINE-5-PHOSPHATE + PPi  (compartment p)

293. OROTPDECARB-RXN:Orotidine-5'-phosphate decarboxylase, EC 4.1.1.23
   OROTIDINE-5-PHOSPHATE + H+ → CARBON-DIOXIDE + UMP  (compartment p)

294. RIBULOSE-BISPHOSPHATE-CARBOXYLASE-RXN:Ribulose-bisphosphate carboxylase, EC 4.1.1.39
   CARBON-DIOXIDE + D-RIBULOSE-15-P2 + H2O → 2 3-Phosphoglycerate + 2 H+  (compartment p)

295. 3PGAREARR-RXN:Phosphoglycerate mutase, EC 5.4.2.1
   3-Phosphoglycerate ⇌ 2-PG  (compartment p)

296. 2PGADEHYDRAT-RXN:Phosphopyruvate hydratase, EC 4.2.1.11
   2-PG ⇌ PHOSPHO-ENOL-PYRUVATE + H2O  (compartment p)

297. 2.5.1.19-RXN:NIL
   PHOSPHO-ENOL-PYRUVATE + SHIKIMATE-5P → 3-ENOLPYRUVYL-SHIKIMATE-5P + Pi  (compartment p)

298. CHORISMATE-SYNTHASE-RXN:Chorismate synthase, EC 4.2.3.5
   3-ENOLPYRUVYL-SHIKIMATE-5P → Chorismate + Pi  (compartment p)

299. CHORISMATEMUT-RXN:Chorismate mutase, EC 5.4.99.5
   Chorismate → Prephenate  (compartment p)

300. PREPHENATEDEHYDROG-RXN:Prephenate dehydrogenase, EC 1.3.1.12
   NAD + Prephenate → CARBON-DIOXIDE + NADH + P-HYDROXY-PHENYLPYRUVATE  (compartment p)

301. RXN0-5224:NIL, EC 4.2.1.1
   CARBON-DIOXIDE + H2O ⇌ H2CO3 + H+  (compartment p)

302. ACETYL-COA-CARBOXYLTRANSFER-RXN:Acetyl-CoA carboxylase, EC 6.4.1.2
   ACETYL-COA + ATP + H2CO3 → ADP + MALONYL-COA + H+ + Pi  (compartment p)

303. MALONYL-COA-ACP-TRANSACYL-RXN:[Acyl-carrier protein] S-malonyltransferase, EC 2.3.1.39
   ACP + MALONYL-COA + H+ → CO-A + MALONYL_ACP  (compartment p)

304. ACETATE--COA-LIGASE-RXN:acetate--CoA ligase, EC 6.2.1.1
   Acetate + ATP + CO-A → ACETYL-COA + AMP + PPi  (compartment p)

305. 2.3.1.180-RXN:Beta-ketoacyl-acyl-carrier-protein synthase III
   ACETYL-COA + MALONYL_ACP → Acetoacetyl_ACPs + CARBON-DIOXIDE + CO-A  (compartment p)

306. RXN-9514:3-oxoacyl-[acyl-carrier protein] reductase, EC 1.1.1.100
   Acetoacetyl_ACPs + NADPH + H+ → Beta 3 hydroxybutyryl ACPs + NADP  (compartment p)

307. 4.2.1.58-RXN:Crotonoyl-[acyl-carrier protein] hydratase
   Beta 3 hydroxybutyryl ACPs ⇌ Crotonyl_ACPs + H2O  (compartment p)

308. RXN-9657:Enoyl-[acyl-carrier protein] reductase (NADH), EC 1.3.1.9
   Crotonyl_ACPs + NADH + H+ → Butanoyl_ACPs + NAD  (compartment p)

309. RXN-9516:3-oxoacyl-[acyl-carrier protein] synthase, EC 2.3.1.41
   Butanoyl_ACPs + MALONYL_ACP → 3 oxo hexanoyl ACPs + ACP + CARBON-DIOXIDE  (compartment p)

310. RXN-9518:3-oxoacyl-[acyl-carrier protein] reductase, EC 1.1.1.100
   3 oxo hexanoyl ACPs + NADPH + H+ → NADP + R 3 hydroxyhexanoyl ACPs  (compartment p)

311. RXN-9520:3-hydroxydecanoyl-[acyl-carrier protein] dehydratase, EC 4.2.1.59
   R 3 hydroxyhexanoyl ACPs → Hex 2 enoyl ACPs + H2O  (compartment p)

312. RXN-9658:Enoyl-[acyl-carrier protein] reductase (NADPH, B-specific), EC 1.3.1.9
   Hex 2 enoyl ACPs + NADH + H+ → Hexanoyl_ACPs + NAD  (compartment p)

313. RXN-9523:3-oxoacyl-[acyl-carrier protein] synthase, EC 2.3.1.41
   Hexanoyl_ACPs + MALONYL_ACP → 3 Oxo octanoyl ACPs + ACP + CARBON-DIOXIDE  (compartment p)

314. RXN-9524:3-oxoacyl-[acyl-carrier protein] reductase, EC 1.1.1.100
   3 Oxo octanoyl ACPs + NADPH + H+ → 3 Hydroxy octanoyl ACPs + NADP  (compartment p)

315. 4.2.1.59-RXN:3-hydroxyoctanoyl-[acyl-carrier protein] dehydratase
   3 Hydroxy octanoyl ACPs → 2 Octenoyl ACPs + H2O  (compartment p)

316. RXN-9659:Enoyl-[acyl-carrier protein] reductase (NADPH, B-specific), EC 1.3.1.9
   2 Octenoyl ACPs + NADH + H+ → NAD + Octanoyl_ACPs  (compartment p)

317. RXN-9527:3-oxoacyl-[acyl-carrier protein] synthase, EC 2.3.1.41
   MALONYL_ACP + Octanoyl_ACPs → 3 oxo decanoyl ACPs + ACP + CARBON-DIOXIDE  (compartment p)

318. RXN-9528:3-oxoacyl-[acyl-carrier protein] reductase, EC 1.1.1.100
   3 oxo decanoyl ACPs + NADPH + H+ → Beta hydroxydecanoyl ACPs + NADP  (compartment p)

319. RXN-9655:NIL, EC 4.2.1.59
   Beta hydroxydecanoyl ACPs → Trans D2 decenoyl ACPs + H2O  (compartment p)

320. RXN-9660:Enoyl-[acyl-carrier protein] reductase (NADPH, B-specific), EC 1.3.1.9
   NADH + H+ + Trans D2 decenoyl ACPs → Decanoyl_ACPs + NAD  (compartment p)

321. RXN-9531:3-oxoacyl-[acyl-carrier protein] synthase, EC 2.3.1.41
   Decanoyl_ACPs + MALONYL_ACP → 3 oxo dodecanoyl ACPs + ACP + CARBON-DIOXIDE  (compartment p)

322. RXN-9532:3-oxoacyl-[acyl-carrier protein] reductase, EC 1.1.1.100
   3 oxo dodecanoyl ACPs + NADPH + H+ → NADP + R 3 hydroxydodecanoyl ACPs  (compartment p)

323. RXN-9533:3-hydroxyoctanoyl-[acyl-carrier protein] dehydratase, EC 4.2.1.59
   R 3 hydroxydodecanoyl ACPs → Dodec 2 enoyl ACPs + H2O  (compartment p)

324. RXN-9661:Enoyl-[acyl-carrier protein] reductase (NADPH, B-specific), EC 1.3.1.9
   Dodec 2 enoyl ACPs + NADH + H+ → Dodecanoyl_ACPs + NAD  (compartment p)

325. RXN-9535:3-oxoacyl-[acyl-carrier protein] synthase, EC 2.3.1.41
   Dodecanoyl_ACPs + MALONYL_ACP → 3 oxo myristoyl ACPs + ACP + CARBON-DIOXIDE  (compartment p)

326. RXN-9536:3-oxoacyl-[acyl-carrier protein] reductase, EC 1.1.1.100
   3 oxo myristoyl ACPs + NADPH + H+ → NADP + R 3 hydroxymyristoyl ACPs  (compartment p)

327. RXN-9537:3-hydroxyoctanoyl-[acyl-carrier protein] dehydratase, EC 4.2.1.59
   R 3 hydroxymyristoyl ACPs → Tetradec 2 enoyl ACPs + H2O  (compartment p)

328. RXN-9662:Enoyl-[acyl-carrier protein] reductase (NADPH, B-specific), EC 1.3.1.9
   NADH + H+ + Tetradec 2 enoyl ACPs → Myristoyl_ACPs + NAD  (compartment p)

329. RXN-9539:3-oxoacyl-[acyl-carrier protein] synthase, EC 2.3.1.41
   MALONYL_ACP + Myristoyl_ACPs → 3 oxo palmitoyl ACPs + ACP + CARBON-DIOXIDE  (compartment p)

330. RXN-9540:3-oxoacyl-[acyl-carrier protein] reductase, EC 1.1.1.100
   3 oxo palmitoyl ACPs + NADPH + H+ → NADP + R 3 Hydroxypalmitoyl ACPs  (compartment p)

331. 4.2.1.61-RXN:a 3-hydroxypalmitoyl-[acyl-carrier protein] dehydratase
   R 3 Hydroxypalmitoyl ACPs → 2 Hexadecenoyl ACPs + H2O  (compartment p)

332. RXN-9663:Enoyl-[acyl-carrier protein] reductase (NADPH, B-specific), EC 1.3.1.9
   2 Hexadecenoyl ACPs + NADH + H+ → NAD + Palmitoyl_ACPs  (compartment p)

333. RXN-9549:NIL, EC 3.1.2.14
   Palmitoyl_ACPs + H2O → ACP + Palmitate + H+  (compartment p)

334. RXN-9623:
   ATP + CO-A + Palmitate → AMP + PPi + PALMITYL_COA  (compartment p)

335. RXN-9632:3-ketoacyl-[acp] synthase, EC 2.3.1.41
   MALONYL_ACP + Palmitoyl_ACPs → 3-oxo-stearoyl-ACPs + ACP + CARBON-DIOXIDE  (compartment p)

336. RXN-9633:3-oxoacyl-[acyl-carrier-protein] reductase, EC 1.1.1.100
   3-oxo-stearoyl-ACPs + NADPH + H+ → NADP + R-3-hydroxystearoyl-ACPs  (compartment p)

337. RXN-9634:3-hydroxyacyl-[acyl-carrier-protein] dehydratase, EC 4.2.1.59
   R-3-hydroxystearoyl-ACPs → Octadec-2-enoyl-ACPs + H2O  (compartment p)

338. RXN-9635:Octadec-2-enoyl-ACP reductase [NADH], EC 1.3.1.9
   NADH + Octadec-2-enoyl-ACPs + H+ → NAD + Stearoyl-ACPs  (compartment p)

339. RXN1G-368:3-ketoacyl-[acp] synthase, EC 2.3.1.41
   MALONYL-COA + H+ + Stearoyl-ACPs → 3-oxo-arachidoyl-ACPs + CARBON-DIOXIDE + CO-A  (compartment p)

340. RXN1G-349:3-oxoacyl-[acyl-carrier-protein] reductase, EC 1.1.1.100
   3-oxo-arachidoyl-ACPs + NADPH + H+ → NADP + R-3-hydroxyarachidoyl-ACPs  (compartment p)

341. RXN1G-320:3-hydroxyacyl-[acyl-carrier-protein] dehydratase, EC 4.2.1.59
   R-3-hydroxyarachidoyl-ACPs → H2O + trans-delta2-arachidoyl-ACPs  (compartment p)

342. RXN1G-395:Trans-delta-2-arachidoyl ACP reductase [NADH], EC 1.3.1.9
   NADH + H+ + trans-delta2-arachidoyl-ACPs → Arachidoyl-ACPs + NAD  (compartment p)

343. Arachidoyl-ACP desaturase
   Arachidoyl-ACPs + OXYGEN-MOLECULE + 2 H+ + 2 Reduced_ferredoxins → Eicosenoyl-ACP + 2 Oxidized_ferredoxins + 2 H2O  (compartment p)

344. gadoleic acid biosynthesis, EC 3.1.2.14
   Eicosenoyl-ACP + H2O → ACP + (9Z)-icos-9-enoate + H+  (compartment p)

345. 1.18.1.2-RXN:Ferredoxin--NADP(+) reductase
   NADP + H+ + 2 Reduced_ferredoxins ⇌ NADPH + 2 Oxidized_ferredoxins  (compartment p)

346. RXN490-3650:NIL, EC 1.97.1.-
   Oxidized_ferredoxins + Photon + Plastocyanin_Reduced → Oxidized_Plastocyanins + Reduced_ferredoxins  (compartment p)

347. o2s reaction
   Oxidized_Plastocyanins + SUPER-OXIDE → OXYGEN-MOLECULE + Plastocyanin_Reduced  (compartment p)

348. Mehler_Reaction_p
   OXYGEN-MOLECULE + Reduced_ferredoxins → Oxidized_ferredoxins + SUPER-OXIDE  (compartment p)

349. SUPEROX-DISMUT-RXN:Superoxide dismutase, EC 1.15.1.1
   2 H+ + 2 SUPER-OXIDE → HYDROGEN-PEROXIDE + OXYGEN-MOLECULE  (compartment p)

350. GLUTATHIONE-PEROXIDASE-RXN:NIL, EC 1.11.1.9
   2 GSH + HYDROGEN-PEROXIDE → OXIDIZED-GLUTATHIONE + 2 H2O  (compartment p)

351. GLUTATHIONE-REDUCT-NADPH-RXN:Glutathione reductase (NADPH), EC 1.8.1.7
   NADPH + OXIDIZED-GLUTATHIONE + H+ → 2 GSH + NADP  (compartment p)

352. 1.8.4.9-RXN:Adenylyl-sulfate reductase (glutathione)
   APS + 2 GSH → AMP + OXIDIZED-GLUTATHIONE + 2 H+ + Sulfite  (compartment p)

353. RXN-1223:UDP-sulfoquinovose synthase, EC 3.13.1.1
   H+ + Sulfite + UDP_GLUCOSE → UDP-SULFOQUINOVOSE + H2O  (compartment p)

354. RXN-1224:UDP-sulfoquinovose synthase, EC 2.4.1.-
   1,2-Diacyl-sn-glycerol + UDP-SULFOQUINOVOSE → H+ + SULFOQUINOVOSYLDIACYLGLYCEROL + UDP  (compartment p)

355. SULFITE-REDUCTASE-FERREDOXIN-RXN:Sulfite reductase (ferredoxin), EC 1.8.7.1
   8 H+ + 6 Reduced_ferredoxins + Sulfite → H2S + 6 Oxidized_ferredoxins + 3 H2O  (compartment p)

356. ACSERLY-RXN:Cysteine synthase, EC 2.5.1.47
   O-Acetyl-L-serine + H2S → Acetate + L-Cysteine + H+  (compartment p)

357. CYSPH-RXN:NIL, EC 2.5.1.-
   L-Cysteine + O-PHOSPHO-L-HOMOSERINE → L-CYSTATHIONINE + Pi  (compartment p)

358. CYSTATHIONINE-BETA-LYASE-RXN:Cystathionine β-lyase, EC 4.4.1.8
   L-CYSTATHIONINE + H2O → NH3 + HOMO-CYS + Pyruvate  (compartment p)

359. HOMOCYSMETB12-RXN:5-methyltetrahydrofolate--homocysteine S-methyltransferase, EC 2.1.1.13
   5-METHYL-THF + HOMO-CYS → L-Methionine + Tetrahydrofolate  (compartment p)

360. Peptide methionine sulfoxide reductase,Chloroplastic, EC 1.8.4.11
   L-Methionine + Oxidized thioredoxin + H2O ⇌ Reduced thioredoxin + L-Methionine (S)-S-oxide  (compartment p)

361. ADPREDUCT-RXN:NIL, EC 1.17.4.1
   ADP + Reduced thioredoxin → dADP + Oxidized thioredoxin + H2O  (compartment p)

362. DADPKIN-RXN:NIL, EC 2.7.4.6
   ATP + dADP → ADP + dATP  (compartment p)

363. Apyrase
   dATP + H2O → dADP + H+ + Pi  (compartment p)

364. THIOREDOXIN-REDUCT-NADPH-RXN:Thioredoxin reductase (NADPH), EC 1.8.1.9
   NADPH + Oxidized thioredoxin + H+ → NADP + Reduced thioredoxin  (compartment p)

365. CDPREDUCT-RXN:NIL, EC 1.17.4.1
   CDP + Reduced thioredoxin → dCDP + Oxidized thioredoxin + H2O  (compartment p)

366. DCDPKIN-RXN:NIL, EC 2.7.4.6
   ATP + dCDP → ADP + dCTP  (compartment p)

367. Apyrase
   dCTP + H2O → dCDP + H+ + Pi  (compartment p)

368. GDPREDUCT-RXN:NIL, EC 1.17.4.1
   GDP + Reduced thioredoxin → dGDP + Oxidized thioredoxin + H2O  (compartment p)

369. DGDPKIN-RXN:NIL, EC 2.7.4.6
   ATP + dGDP → ADP + dGTP  (compartment p)

370. Apyrase
   dGTP + H2O → dGDP + H+ + Pi  (compartment p)

371. UDPREDUCT-RXN:NIL, EC 1.17.4.1
   Reduced thioredoxin + UDP → dUDP + Oxidized thioredoxin + H2O  (compartment p)

372. DUDPKIN-RXN:NIL, EC 2.7.4.6
   ATP + dUDP → ADP + dUTP  (compartment p)

373. DUTP-PYROP-RXN:dUTP pyrophosphatase, EC 3.6.1.23
   dUTP + H2O → dUMP + PPi + H+  (compartment p)

374. Thioredoxin peroxidase, Chloroplastic, EC 1.11.1.24
   HYDROGEN-PEROXIDE + Reduced thioredoxin → Oxidized thioredoxin + 2 H2O  (compartment p)

375. ACETOLACTSYN-RXN:Acetolactate synthase, EC 2.2.1.6
   H+ + 2 Pyruvate → 2-ACETO-LACTATE + CARBON-DIOXIDE  (compartment p)

376. ACETOLACTREDUCTOISOM-RXN:Ketol-acid reductoisomerase, EC 1.1.1.86
   2-ACETO-LACTATE + NADPH + H+ → DIOH_ISOVALERATE + NADP  (compartment p)

377. DIHYDROXYISOVALDEHYDRAT-RXN:Dihydroxy-acid dehydratase, EC 4.2.1.9
   DIOH_ISOVALERATE → 2-KETO-ISOVALERATE + H2O  (compartment p)

378. RXN-13202:carbamoyl-phosphate synthetase I, EC 6.3.4.16
   NH3 + 2 ATP + CARBON-DIOXIDE + H2O → 2 ADP + CARBAMOYL-P + 3 H+ + Pi  (compartment p)

379. ORNCARBAMTRANSFER-RXN:Ornithine carbamoyltransferase, EC 2.1.3.3
   CARBAMOYL-P + L-ORNITHINE ⇌ L-CITRULLINE + H+ + Pi  (compartment p)

380. ARGSUCCINSYN-RXN:argininosuccinate synthetase, EC 6.3.4.5
   ATP + L-ASPARTATE + L-CITRULLINE → AMP + L-ARGININO-SUCCINATE + PPi + H+  (compartment p)

381. ARGSUCCINLYA-RXN:Argininosuccinate lyase, EC 4.3.2.1
   L-ARGININO-SUCCINATE → L-Arginine + Fumarate  (compartment p)

382. NO synthesis from Arginine,Chloroplastic, EC 1.14.13.39
   2 L-Arginine + 3 NADPH + 4 OXYGEN-MOLECULE + H+ → 2 L-CITRULLINE + 3 NADP + 4 H2O + 2 Nitric oxide  (compartment p)

383. no:o2s,Chloroplastic
   SUPER-OXIDE + Nitric oxide → Peroxynitrite  (compartment p)

384. ACETOOHBUTSYN-RXN:Acetolactate synthase, EC 2.2.1.6
   2-OXOBUTANOATE + H+ + Pyruvate → 2-ACETO-2-HYDROXY-BUTYRATE + CARBON-DIOXIDE  (compartment p)

385. ACETOOHBUTREDUCTOISOM-RXN:Ketol-acid reductoisomerase, EC 1.1.1.86
   2-ACETO-2-HYDROXY-BUTYRATE + NADPH + H+ → 1-KETO-2-METHYLVALERATE + NADP  (compartment p)

386. DIHYDROXYMETVALDEHYDRAT-RXN:Dihydroxy-acid dehydratase, EC 4.2.1.9
   1-KETO-2-METHYLVALERATE → 2-KETO-3-METHYL-VALERATE + H2O  (compartment p)

387. HYPO HMBPP synthesis
   ATP + CTP + Glyceraldehyde3-phosphate + NADPH + 3 H+ + Pyruvate + 2 Reduced_ferredoxins → ADP + CARBON-DIOXIDE + CMP + HYDROXY-METHYL-BUTENYL-DIP + NADP + 2 Oxidized_ferredoxins + PPi + H2O  (compartment p)

388. ISPH2-RXN:NIL, EC 1.17.1.2
   HYDROXY-METHYL-BUTENYL-DIP + 2 H+ + 2 Reduced_ferredoxins → DELTA3-ISOPENTENYL-PP + 2 Oxidized_ferredoxins + H2O  (compartment p)

389. HYPO GGPP biosynthesis
   prenyl diphosphate + 3 DELTA3-ISOPENTENYL-PP → GERANYLGERANYL-PP + 3 PPi  (compartment p)

390. HYPO phytol biosynthesis
   GERANYLGERANYL-PP + 3 NADPH + 3 H+ + H2O → 3 NADP + Phytol + PPi  (compartment p)

391. HYPO Phytol -greater_than Phytenate
   2 NAD + Phytol + H2O → phytenate + 2 NADH + 3 H+  (compartment p)

392. RXN0-884:NIL, EC 1.17.1.2
   HYDROXY-METHYL-BUTENYL-DIP + 2 H+ + 2 Reduced_ferredoxins → prenyl diphosphate + 2 Oxidized_ferredoxins + H2O  (compartment p)

393. PYRUVATEORTHOPHOSPHATE-DIKINASE-RXN:Pyruvate,phosphate dikinase, EC 2.7.9.1
   ATP + Pyruvate + Pi → AMP + PHOSPHO-ENOL-PYRUVATE + PPi + H+  (compartment p)

394. DAHPSYN-RXN:2-dehydro-3-deoxyphosphoheptonate aldolase, EC 2.5.1.54
   ERYTHROSE-4P + PHOSPHO-ENOL-PYRUVATE + H2O → 3-DEOXY-D-ARABINO-HEPTULOSONATE-7-P + Pi  (compartment p)

395. 3-DEHYDROQUINATE-SYNTHASE-RXN:NIL, EC 4.2.3.4
   3-DEOXY-D-ARABINO-HEPTULOSONATE-7-P → 5-Dehydroquinate + Pi  (compartment p)

396. 3-DEHYDROQUINATE-DEHYDRATASE-RXN:NIL, EC 4.2.1.10
   5-Dehydroquinate → 3-DEHYDRO-SHIKIMATE + H+ + H2O  (compartment p)

397. SHIKIMATE-5-DEHYDROGENASE-RXN:Shikimate 5-dehydrogenase, EC 1.1.1.25
   3-DEHYDRO-SHIKIMATE + NADPH + 2 H+ → NADP + Shikimate  (compartment p)

398. SHIKIMATE-KINASE-RXN:shikimate-kinase, EC 2.7.1.71
   ATP + Shikimate → ADP + H+ + SHIKIMATE-5P  (compartment p)

399. PEPDEPHOS-RXN:Pyruvate kinase, EC 2.7.1.40
   ADP + PHOSPHO-ENOL-PYRUVATE + H+ → ATP + Pyruvate  (compartment p)

400. PYRUVDEH-RXN:NIL, EC 1.2.1.-
   CO-A + NAD + Pyruvate → ACETYL-COA + CARBON-DIOXIDE + NADH  (compartment p)

401. SERINE-O-ACETTRAN-RXN:Serine O-acetyltransferase, EC 2.3.1.30
   ACETYL-COA + L-Serine → O-Acetyl-L-serine + CO-A  (compartment p)

402. Probable amino-acid acetyltransferase NAGS2, chloroplastic, EC 2.3.1.1
   ACETYL-COA + L-Glutamate → ACETYL-GLU + CO-A + H+  (compartment p)

403. ACETYLGLUTKIN-RXN:Acetylglutamate kinase, EC 2.7.2.8
   ACETYL-GLU + ATP → ADP + N-ACETYL-GLUTAMYL-P  (compartment p)

404. N-ACETYLGLUTPREDUCT-RXN:N-acetyl-γ-glutamyl-phosphate reductase, EC 1.2.1.38
   NADPH + N-ACETYL-GLUTAMYL-P + H+ → N-acetyl-L-glutamate 5-semialdehyde + NADP + Pi  (compartment p)

405. RXN-15130:Cystathionine γ-lyase, EC 4.4.1.1
   L-CYSTATHIONINE + H2O → 2-OXOBUTANOATE + NH3 + L-Cysteine  (compartment p)

406. Cystathionine gamma-synthase 1, chloroplastic, EC 2.5.1.48
   L-Cysteine + O-Succinylhomoserine ⇌ L-CYSTATHIONINE + 2 H+ + Succinate  (compartment p)

407. 1.8.5.1-RXN:Glutathione dehydrogenase (ascorbate)
   2 GSH + L-DEHYDRO-ASCORBATE → L-Ascorbate + OXIDIZED-GLUTATHIONE  (compartment p)

408. L-ASCORBATE-PEROXIDASE-RXN:L-ascorbate peroxidase, EC 1.11.1.11
   L-Ascorbate + HYDROGEN-PEROXIDE → L-DEHYDRO-ASCORBATE + 2 H2O  (compartment p)

409. RXN-3521:NIL, EC 1.11.1.11
   2 L-Ascorbate + HYDROGEN-PEROXIDE → 2 monodehydroascorbate radical + 2 H2O  (compartment p)

410. MDA-FD-Ascorbate_p
   monodehydroascorbate radical + H+ + Reduced_ferredoxins → L-Ascorbate + Oxidized_ferredoxins  (compartment p)

411. RXN-7984:NIL, EC 1.10.99.3
   L-Ascorbate + violaxanthin → antheraxanthin + L-DEHYDRO-ASCORBATE + H2O  (compartment p)

412. RXN-7979:NIL, EC 1.14.13.90
   antheraxanthin + OXYGEN-MOLECULE + 2 H+ + 2 Reduced_ferredoxins → violaxanthin + 2 Oxidized_ferredoxins + H2O  (compartment p)

413. RXN-7985:NIL, EC 1.10.99.3
   L-Ascorbate + antheraxanthin → zeaxanthin + L-DEHYDRO-ASCORBATE + H2O  (compartment p)

414. RXN-7978:NIL, EC 1.14.13.90
   zeaxanthin + OXYGEN-MOLECULE + 2 H+ + 2 Reduced_ferredoxins → antheraxanthin + 2 Oxidized_ferredoxins + H2O  (compartment p)

415. o2s:ascb,Chloroplastic
   L-Ascorbate + H+ + SUPER-OXIDE → monodehydroascorbate radical + HYDROGEN-PEROXIDE  (compartment p)

416. RXN-3522:NIL, EC 1.6.5.4
   2 monodehydroascorbate radical + NADPH + H+ → 2 L-Ascorbate + NADP  (compartment p)

417. RXN-3523:NIL
   2 monodehydroascorbate radical → L-Ascorbate + L-DEHYDRO-ASCORBATE  (compartment p)

418. fe2:h2o2,Chloroplastic
   HYDROGEN-PEROXIDE + Iron (Fe2+) → FeIII + Hydroxide Ion + Hydroxyl Radical  (compartment p)

419. h2o2:oh_rad,Chlorplastic
   HYDROGEN-PEROXIDE + Hydroxyl Radical ⇌ H2O + Hydroperoxyl Radical  (compartment p)

420. Hydroperoxyl formation,Chloroplastic
   H+ + SUPER-OXIDE ⇌ Hydroperoxyl Radical  (compartment p)

421. ho2:o2s, Chloroplastic
   SUPER-OXIDE + H2O + Hydroperoxyl Radical → HYDROGEN-PEROXIDE + OXYGEN-MOLECULE + Hydroxide Ion  (compartment p)

422. cu:h2o2,Chloroplastic
   HYDROGEN-PEROXIDE + Cu+ → Hydroxide Ion + Hydroxyl Radical + Cu2+  (compartment p)

423. cu2:o2s,Chloroplastic
   SUPER-OXIDE + Cu2+ → OXYGEN-MOLECULE + Cu+  (compartment p)

424. Cu:o2s,Chloroplastic
   2 H+ + SUPER-OXIDE + Cu+ → HYDROGEN-PEROXIDE + Cu2+  (compartment p)

425. NADPHoxp_tx
   NADPH + 0.5 OXYGEN-MOLECULE + H+ → NADP + H2O  (compartment p)

426. Octadecadienoyl-ACP desaturase
   OXYGEN-MOLECULE + Octadecadienoyl-ACP + 2 H+ + 2 Reduced_ferredoxins → Octadecatrienoyl-ACP + 2 Oxidized_ferredoxins + 2 H2O  (compartment p)

427. Octadecatrienoyl-ACP hydrolase, EC 3.1.2.14
   Octadecatrienoyl-ACP + H2O → ACP + LINOLENIC_ACID + H+  (compartment p)

428. Lipoxygenase 2,Chloroplastic, EC 1.13.11.12
   LINOLENIC_ACID + OXYGEN-MOLECULE + H+ → 13(S)-HpOTre  (compartment p)

429. Phospholipid hydroperoxide glutathione peroxidase 1, chloroplastic, EC 1.11.1.12
   2 GSH + 13(S)-HpOTre → OXIDIZED-GLUTATHIONE + H2O + 13(S)-HOTrE(α)  (compartment p)

430. Allene oxide synthase, Chloroplastic, EC 4.2.1.92
   13(S)-HpOTre → H2O + (9Z,13S,15Z)-12,13-epoxyoctadeca-9,11,15-trienoate  (compartment p)

431. Linolenate hydroperoxide lyase, Chloroplastic, EC 4.2.99.-
   13(S)-HpOTre → (3Z)-hexenal + (9Z)-traumatin  (compartment p)

432. Oleoyl-ACP desaturase
   OXYGEN-MOLECULE + Oleoyl-ACPs + 2 H+ + 2 Reduced_ferredoxins → Octadecadienoyl-ACP + 2 Oxidized_ferredoxins + 2 H2O  (compartment p)

433. Octadecadienoyl-ACP hydrolase, EC 3.1.2.14
   Octadecadienoyl-ACP + H2O → ACP + Octadecadienoate + H+  (compartment p)

434. Plastoquinol_Oxidase_p
   OXYGEN-MOLECULE + 2 PLASTOQUINOL_1 → 2 PLASTOQUINONE + 2 H2O  (compartment p)

435. Ferredoxin_Plastoquinone_Reductase_p
   PLASTOQUINONE + 2 H+ + 2 Reduced_ferredoxins → 2 Oxidized_ferredoxins + PLASTOQUINOL_1  (compartment p)

436. RXN-7676:Chlorophyllide-a oxygenase, EC 1.13.12.14
   CHLOROPHYLLIDE-A + NADPH + OXYGEN-MOLECULE + H+ → 7-hydroxychlorophyllide a + NADP + H2O  (compartment p)

437. RXN-7677:Chlorophyllide-a oxygenase, EC 1.13.12.14
   7-hydroxychlorophyllide a + NADPH + OXYGEN-MOLECULE + H+ → chlorophyllide b + NADP + 2 H2O  (compartment p)

438. RXN-7674:NIL, EC 2.5.1.-
   chlorophyllide b + PHYTYL-PYROPHOSPHATE + 2 H+ → CHLOROPHYLL-B + PPi  (compartment p)

439. RXN-7678:NIL, EC 1.1.1.294
   CHLOROPHYLL-B + NADPH → 7-hydroxychlorophyll a + NADP  (compartment p)

440. RXN-7679:NIL, EC 1.17.7.-
   7-hydroxychlorophyll a + 2 H+ + 2 Reduced_ferredoxins → CHLOROPHYLL-A + 2 Oxidized_ferredoxins + H2O  (compartment p)

441. RXN1F-66:NIL, EC 2.5.1.62
   CHLOROPHYLLIDE-A + PHYTYL-PYROPHOSPHATE + H+ ⇌ CHLOROPHYLL-A + PPi  (compartment p)

442. RXN-7678:NIL, EC 1.1.1.294
   CHLOROPHYLL-B + NADH → 7-hydroxychlorophyll a + NAD  (compartment p)

443. RXN-7903:stearoyl-ACP desaturase
   OXYGEN-MOLECULE + 2 H+ + 2 Reduced_ferredoxins + Stearoyl-ACPs → Oleoyl-ACPs + 2 Oxidized_ferredoxins + 2 H2O  (compartment p)

444. 3.1.2.14-RXN:Oleoyl-ACP hydrolase
   Oleoyl-ACPs + H2O → ACP + oleate + H+  (compartment p)

445. RXN-961:NIL, EC 4.1.1.-
   D-RIBULOSE-15-P2 + OXYGEN-MOLECULE → 2-phosphoglycolate + 3-Phosphoglycerate + 2 H+  (compartment p)

446. GPH-RXN:Phosphoglycolate phosphatase, EC 3.1.3.18
   2-phosphoglycolate + H2O → Glycolate + Pi  (compartment p)

447. PGLYCDEHYDROG-RXN:Phosphoglycerate dehydrogenase, EC 1.1.1.95
   3-Phosphoglycerate + NAD ⇌ 3-P-HYDROXYPYRUVATE + NADH + H+  (compartment p)

448. PSERTRANSAM-RXN:Phosphoserine aminotransferase, EC 2.6.1.52
   3-P-HYDROXYPYRUVATE + L-Glutamate ⇌ 2-KETOGLUTARATE + 3-P-SERINE  (compartment p)

449. GLUTAMATE-SYNTHASE-FERREDOXIN-RXN:Glutamate synthase (ferredoxin), EC 1.4.7.1
   2-KETOGLUTARATE + L-Glutamine + 2 H+ + 2 Reduced_ferredoxins → 2 L-Glutamate + 2 Oxidized_ferredoxins  (compartment p)

450. GLUTAMATE-N-ACETYLTRANSFERASE-RXN:Glutamate N-acetyltransferase, EC 2.3.1.35
   L-Glutamate + N-ALPHA-ACETYLORNITHINE → ACETYL-GLU + L-ORNITHINE  (compartment p)

451. GLUTAMINESYN-RXN:Glutamate--ammonia ligase, EC 6.3.1.2
   NH3 + ATP + L-Glutamate → ADP + L-Glutamine + H+ + Pi  (compartment p)

452. CTPSYN-RXN:CTP synthetase, EC 6.3.4.2
   ATP + L-Glutamine + UTP + H2O → ADP + CTP + L-Glutamate + 2 H+ + Pi  (compartment p)

453. CDPDIGLYSYN-RXN:phosphatidate cytidylyltransferase, EC 2.7.7.41
   CTP + L-PHOSPHATIDATE + H+ → CDPDIACYLGLYCEROL + PPi  (compartment p)

454. PHOSPHAGLYPSYN-RXN:Phosphatidylglycerol phosphate synthase, EC 2.7.8.5
   CDPDIACYLGLYCEROL + GLYCEROL-3P → CMP + L-1-PHOSPHATIDYL-GLYCEROL-P + H+  (compartment p)

455. PGPPHOSPHA-RXN:Phosphatidylglycerophosphate phosphatase, EC 3.1.3.27
   L-1-PHOSPHATIDYL-GLYCEROL-P + H+ + H2O → L-1-PHOSPHATIDYL-GLYCEROL + Pi  (compartment p)

456. PHOSPHOLIPASE-A-RXN:Phospholipase, EC 3.1.1.4
   L-1-PHOSPHATIDYL-GLYCEROL + H2O → Fatty-Acids + 2 H+ + Lysophosphatidylglycerols  (compartment p)

457. CDPKIN-RXN:NIL, EC 2.7.4.6
   ADP + CTP ⇌ ATP + CDP  (compartment p)

458. HISTAMINOTRANS-RXN:Histidinol-phosphate aminotransferase, EC 2.6.1.9
   L-Glutamate + IMIDAZOLE-ACETOL-P → 2-KETOGLUTARATE + L-HISTIDINOL-P  (compartment p)

459. GLUTAMATE-SYNTHASE-NADH-RXN:NIL, EC 1.4.1.14
   2-KETOGLUTARATE + L-Glutamine + NADH + H+ → 2 L-Glutamate + NAD  (compartment p)

460. PREPHENATE-TRANSAMINE-RXN:glutamate-prephenate aminotransferase, EC 2.6.1.79
   L-Glutamate + Prephenate → 2-KETOGLUTARATE + L-arogenate  (compartment p)

461. TYROSINE-AMINOTRANSFERASE-RXN:Aromatic amino acid transferase, EC 2.6.1.57
   L-Glutamate + P-HYDROXY-PHENYLPYRUVATE ⇌ 2-KETOGLUTARATE + L-Tyrosine  (compartment p)

462. CARBOXYCYCLOHEXADIENYL-DEHYDRATASE-RXN:Carboxycyclohexadienyl dehydratase, EC 4.2.1.91
   L-arogenate + H+ → CARBON-DIOXIDE + L-Phenylalanine + H2O  (compartment p)

463. RXN-5682:NIL, EC 1.3.1.43
   L-arogenate + NADP → CARBON-DIOXIDE + NADPH + L-Tyrosine  (compartment p)

464. HISTIDPHOS-RXN:Histidinol-phosphatase, EC 3.1.3.15
   L-HISTIDINOL-P + H2O → L-Histidinol + Pi  (compartment p)

465. HISTOLDEHYD-RXN:Histidinol dehydrogenase, EC 1.1.1.23
   L-Histidinol + NAD → L-Histidinal + NADH + H+  (compartment p)

466. HISTALDEHYD-RXN:Histidinol dehydrogenase, EC 1.1.1.23
   L-Histidinal + NAD + H2O → L-Histidine + NADH + 2 H+  (compartment p)

467. RXN-8001:NIL, EC 1.1.1.23
   L-Histidinol + 2 NAD + H2O → L-Histidine + 2 NADH + 3 H+  (compartment p)

468. PRPPAMIDOTRANS-RXN:Amidophosphoribosyltransferase, EC 2.4.2.14
   L-Glutamine + PRPP + H2O → 5-P-BETA-D-RIBOSYL-AMINE + L-Glutamate + PPi  (compartment p)

469. RXN0-5114:NIL, EC 3.1.3.3
   3-P-SERINE + H2O → Pi + L-Serine  (compartment p)

470. RXN0-2382:NIL, EC 4.2.1.20
   indol + L-Serine → L-Tryptophan + H2O  (compartment p)

471. PHOSGLYPHOS-RXN:Phosphoglycerate kinase, EC 2.7.2.3
   ATP + 3-Phosphoglycerate ⇌ ADP + 1,3-Bisphospho-D-glycerate  (compartment p)

472. 1.2.1.13-RXN:Glyceraldehyde-3-phosphate dehydrogenase (NADP+) (phosphorylating)
   1,3-Bisphospho-D-glycerate + NADPH + H+ → Glyceraldehyde3-phosphate + NADP + Pi  (compartment p)

473. 1TRANSKETO-RXN:Transketolase, EC 2.2.1.1
   D-SEDOHEPTULOSE-7-P + Glyceraldehyde3-phosphate ⇌ RIBOSE_5P + XYLULOSE-5-PHOSPHATE  (compartment p)

474. PRPPSYN-RXN:NIL, EC 2.7.6.1
   ATP + RIBOSE_5P → AMP + H+ + PRPP  (compartment p)

475. RIB5PISOM-RXN:Ribose 5-phosphate epimerase, EC 5.3.1.6
   RIBOSE_5P ⇌ RIBULOSE-5P  (compartment p)

476. PHOSPHORIBULOKINASE-RXN:Phosphoribulokinase, EC 2.7.1.19
   ATP + RIBULOSE-5P → ADP + D-RIBULOSE-15-P2 + H+  (compartment p)

477. RIBULP3EPIM-RXN:ribulose phosphate 3-epimerase, EC 5.1.3.1
   RIBULOSE-5P ⇌ XYLULOSE-5-PHOSPHATE  (compartment p)

478. 2TRANSKETO-RXN:Transketolase, EC 2.2.1.1
   ERYTHROSE-4P + XYLULOSE-5-PHOSPHATE ⇌ FRUCTOSE-6P + Glyceraldehyde3-phosphate  (compartment p)

479. 6PFRUCTPHOS-RXN:NIL, EC 2.7.1.11
   ATP + FRUCTOSE-6P → ADP + FRUCTOSE-16-DIPHOSPHATE + H+  (compartment p)

480. F16ALDOLASE-RXN:Fructose-bisphosphate aldolase, EC 4.1.2.13
   FRUCTOSE-16-DIPHOSPHATE ⇌ DIHYDROXY-ACETONE-PHOSPHATE + Glyceraldehyde3-phosphate  (compartment p)

481. SEDOBISALDOL-RXN:NIL, EC 4.1.2.-
   DIHYDROXY-ACETONE-PHOSPHATE + ERYTHROSE-4P → D-SEDOHEPTULOSE-1-7-P2  (compartment p)

482. SEDOHEPTULOSE-BISPHOSPHATASE-RXN:Sedoheptulose-bisphosphatase, EC 3.1.3.37
   D-SEDOHEPTULOSE-1-7-P2 + H2O → D-SEDOHEPTULOSE-7-P + Pi  (compartment p)

483. TRANSALDOL-RXN:Transaldolase, EC 2.2.1.2
   D-SEDOHEPTULOSE-7-P + Glyceraldehyde3-phosphate ⇌ ERYTHROSE-4P + FRUCTOSE-6P  (compartment p)

484. PGLUCISOM-RXN:Glucose-6-phosphate isomerase, EC 5.3.1.9
   GLC-6-P ⇌ FRUCTOSE-6P  (compartment p)

485. TRIOSEPISOMERIZATION-RXN:Triosephosphate isomerase, EC 5.3.1.1
   Glyceraldehyde3-phosphate ⇌ DIHYDROXY-ACETONE-PHOSPHATE  (compartment p)

486. GAPOXNPHOSPHN-RXN:Glyceraldehyde 3-phosphate dehydrogenase (phosphorylating), EC 1.2.1.12
   Glyceraldehyde3-phosphate + NAD + Pi ⇌ 1,3-Bisphospho-D-glycerate + NADH + H+  (compartment p)

487. RXN0-2381:NIL, EC 4.1.2.-
   INDOLE-3-GLYCEROL-P ⇌ Glyceraldehyde3-phosphate + indol  (compartment p)

488. F16BDEPHOS-RXN:Fructose-bisphosphatase, EC 3.1.3.11
   FRUCTOSE-16-DIPHOSPHATE + H2O → FRUCTOSE-6P + Pi  (compartment p)

489. hexadecadienoate ACP desaturase
   OXYGEN-MOLECULE + 2 H+ + 2 Reduced_ferredoxins + hexadecadienoate ACP → 2 Oxidized_ferredoxins + 2 H2O + hexadecatrienoate ACP  (compartment p)

490. hexadecatrienoate biosynthesis, EC 3.1.2.14
   H2O + hexadecatrienoate ACP → ACP + (7Z,10Z,13Z)-hexadeca-7,10,13-trienoate + H+  (compartment p)

491. palmitoleoyl-ACP desaturase
   OXYGEN-MOLECULE + 2 H+ + Palmitoleoyl-ACP + 2 Reduced_ferredoxins → 2 Oxidized_ferredoxins + 2 H2O + hexadecadienoate ACP  (compartment p)

492. hexadecadienoate biosynthesis, EC 3.1.2.14
   H2O + hexadecadienoate ACP → ACP + (9Z,12E)-hexadeca-9,12-dienoate + H+  (compartment p)

493. palmitoyl-ACP desaturase
   OXYGEN-MOLECULE + 2 H+ + Palmitoyl_ACPs + 2 Reduced_ferredoxins → 2 Oxidized_ferredoxins + Palmitoleoyl-ACP + 2 H2O  (compartment p)

494. hexadecenoate_biosynthesis_p, EC 3.1.2.14
   Palmitoleoyl-ACP + H2O → ACP + palmitoleate + H+  (compartment p)

495. Lipoxygenase 2,Chloroplastic, EC 1.13.11.12
   OXYGEN-MOLECULE + H+ + Octadecadienoate → (13S)-HPODE  (compartment p)

496. Phospholipid hydroperoxide glutathione peroxidase 1, chloroplastic, EC 1.11.1.12
   2 GSH + (13S)-HPODE → OXIDIZED-GLUTATHIONE + H2O + 13(S)-HODE  (compartment p)

497. Allene oxide synthase, chloroplastic, EC 4.2.1.92
   (13S)-HPODE → H2O + etheroleate  (compartment p)

498. Lipoxygenase 6, chloroplastic
   H2O + (13S)-HPODE → 9,12,13-TriHOME  (compartment p)

499. Linoleate hydroperoxide lyase, chloroplastic, EC 4.2.99.-
   (13S)-HPODE → 1-hexanal + (9Z)-traumatin  (compartment p)

500. fe3:o2s,Chloroplastic
   SUPER-OXIDE + FeIII → OXYGEN-MOLECULE + Iron (Fe2+)  (compartment p)

501. Glyoxylase,Chloroplastic, EC 4.4.1.5
   GSH + Methylglyoxal → (R)-S-Lactoylglutathionate  (compartment p)

502. S-2-hydroxylacylglutathione hydrolase,Chloroplastic, EC 3.1.2.6
   H2O + (R)-S-Lactoylglutathionate → GSH + H+ + (R)-Lactate  (compartment p)

503. Phospholipid hydroperoxide glutathione peroxidase 1, chloroplastic, EC 1.11.1.12
   2 GSH + 9(S)-HpOTre → OXIDIZED-GLUTATHIONE + H2O + (+/-)9-HOTE  (compartment p)

504. Phospholipid hydroperoxide glutathione peroxidase 1, chloroplastic, EC 1.11.1.12
   2 GSH + (9S)-HPODE → OXIDIZED-GLUTATHIONE + H2O + 9(S)-HODE  (compartment p)

505. no:gthrd,Choroplastic
   GSH + Nitrosonium ⇌ S-Nitrosoglutathione  (compartment p)

506. FERREDOXIN--NITRITE-REDUCTASE-RXN:Ferredoxin--nitrite reductase, EC 1.7.7.1
   Nitrite + 8 H+ + 6 Reduced_ferredoxins → NH3 + 6 Oxidized_ferredoxins + 2 H2O  (compartment p)

507. RXN1G-445:3-ketoacyl-[acp] synthase, EC 2.3.1.41
   Arachidoyl-ACPs + MALONYL-COA + H+ → 3-oxo-behenoyl-ACPs + CARBON-DIOXIDE + CO-A  (compartment p)

508. RXN1G-469:3-oxoacyl-[acyl-carrier-protein] reductase, EC 1.1.1.100
   3-oxo-behenoyl-ACPs + NADPH + H+ → NADP + R-3-hydroxybehenoyl-ACPs  (compartment p)

509. RXN1G-363:3-hydroxyacyl-[acyl-carrier-protein] dehydratase, EC 4.2.1.59
   R-3-hydroxybehenoyl-ACPs → H2O + trans-delta2-behenoyl-ACPs  (compartment p)

510. RXN1G-488:Trans-delta-2-behenoyl ACP reductase [NADH], EC 1.3.1.9
   NADH + H+ + trans-delta2-behenoyl-ACPs → Behenoyl-ACPs + NAD  (compartment p)

511. docosanoate biosynthesis, EC 3.1.2.14
   Behenoyl-ACPs + H2O → ACP + DOCOSANOATE + H+  (compartment p)

512. arachidate biosynthesis, EC 3.1.2.14
   Arachidoyl-ACPs + H2O → ACP + ARACHIDIC_ACID + H+  (compartment p)

513. RXN-9548:stearoyl ACP hydrolase, EC 3.1.2.14
   Stearoyl-ACPs + H2O → ACP + H+ + STEARIC-ACID  (compartment p)

514. PREPHENATE_DEHYDROGENASE_NADP_RXN_p
   NADP + Prephenate → CARBON-DIOXIDE + NADPH + P-HYDROXY-PHENYLPYRUVATE  (compartment p)

515. RXN-12002
   ATP + UMP → ADP + UDP  (compartment p)

516. Glutathione synthetase,Chloroplastic, EC 6.3.2.3
   ATP + Glycine + Gamma-L-Glutamyl-L-Cysteine → ADP + GSH + H+ + Pi  (compartment p)

517. IMIDPHOSDEHYD-RXN:Imidazoleglycerol-phosphate dehydratase, EC 4.2.1.19
   D-ERYTHRO-IMIDAZOLE-GLYCEROL-P → IMIDAZOLE-ACETOL-P + H2O  (compartment p)

518. Acetylornithine deacetylase, chloroplastic, EC 3.5.1.16
   N-ALPHA-ACETYLORNITHINE + H2O → Acetate + L-ORNITHINE  (compartment p)

519. MALATE-DEHYDROGENASE-NADP-RXN
   NADPH + OXALACETIC_ACID + H+ → L-Malate + NADP  (compartment p)

520. MALATE-DEH-RXN:Malate dehydrogenase, EC 1.1.1.37
   L-Malate + NAD ⇌ NADH + OXALACETIC_ACID + H+  (compartment p)

521. MALIC-NADP-RXN:Malate dehydrogenase (oxaloacetate decarboxylating) (NADP+), EC 1.1.1.40
   L-Malate + NADP → CARBON-DIOXIDE + NADPH + Pyruvate  (compartment p)

522. DIAMINOPIMEPIM-RXN:Diaminopimelate epimerase, EC 5.1.1.7
   LL-DIAMINOPIMELATE → MESO-DIAMINOPIMELATE  (compartment p)

523. DIAMINOPIMDECARB-RXN:Diaminopimelate decarboxylase, EC 4.1.1.20
   MESO-DIAMINOPIMELATE + H+ → CARBON-DIOXIDE + L-Lysine  (compartment p)

524. DIHYDROPICRED-RXN:Dihydrodipicolinate reductase, EC 1.3.1.26
   2-3-DIHYDRODIPICOLINATE + NADH + H+ → DELTA1-PIPERIDEINE-2-6-DICARBOXYLATE + NAD  (compartment p)

525. HOMOSERDEHYDROG-RXN:Homoserine dehydrogenase, EC 1.1.1.3
   L-ASPARTATE-SEMIALDEHYDE + NADPH + H+ → HOMO-SER + NADP  (compartment p)

526. HOMOSERKIN-RXN:Homoserine kinase, EC 2.7.1.39
   ATP + HOMO-SER → ADP + O-PHOSPHO-L-HOMOSERINE + H+  (compartment p)

527. THRESYN-RXN:Threonine synthase, EC 4.2.3.1
   O-PHOSPHO-L-HOMOSERINE + H2O → Pi + L-Threonine  (compartment p)

528. THREDEHYD-RXN:Threonine dehydratase, EC 4.3.1.19
   L-Threonine → 2-OXOBUTANOATE + NH3  (compartment p)

529. HOMOSERDEHYDROG-RXN:Homoserine dehydrogenase, EC 1.1.1.3
   L-ASPARTATE-SEMIALDEHYDE + NADH + H+ → HOMO-SER + NAD  (compartment p)

530. ATPase_tx
   ATP + H2O → ADP + H+ + Pi  (cytosol)